Valine, leucine, and isoleucine metabolism in an organism or community that the file does not name
Subsystem of SRR9220134.asm1 (Gibbons-Lab/2021_microbiome_course_data), a genome-scale metabolic model of an organism or community that the file does not name. It holds 23 reactions and 32 genes.
The model file names no subsystems; reactions are grouped by the subsystem or pathway that their identifiers have in BiGG, VMH, KEGG or MetaCyc, so a group may be only a fragment of its pathway.

1. 3-hydroxyisobutyryl-CoA hydrolase, EC 3.1.2.4
   (S)-3-Hydroxyisobutyryl-CoA + H2O → 3-Hydroxy-2-methylpropanoate + Coenzyme A + H+  (cytosol)
   Genes: k141_18_6

2. 3-hydroxyisobutyrate dehydrogenase, EC 1.1.1.35
   3-Hydroxy-2-methylpropanoate + Nicotinamide adenine dinucleotide → H+ + (S)-Methylmalonate semialdehyde + Nicotinamide adenine dinucleotide - reduced  (cytosol)
   Genes: k141_83_27

3. Dihydroxy-acid dehydratase (2,3-dihydroxy-3-methylbutanoate), EC 4.2.1.9
   (R)-2,3-Dihydroxy-3-methylbutanoate → 3-Methyl-2-oxobutanoate + H2O  (cytosol)
   Genes: k141_109_158 or k141_68_7

4. 2-isopropylmalate synthase, EC 2.3.3.13
   3-Methyl-2-oxobutanoate + Acetyl-CoA + H2O → 3-Carboxy-3-hydroxy-4-methylpentanoate + Coenzyme A + H+  (cytosol)
   Genes: k141_14_36

5. 2-isopropylmalate hydratase, EC 4.2.1.33
   2-Isopropylmaleate + H2O ⇌ 3-Carboxy-3-hydroxy-4-methylpentanoate  (cytosol)
   Genes: k141_14_38 or k141_14_39 or (k141_14_38 and k141_14_39)

6. Valine transaminase, EC 2.6.1.42, 2.6.1.6
   2-Oxoglutarate + L-Valine ⇌ 3-Methyl-2-oxobutanoate + L-Glutamate  (cytosol)
   Genes: k141_215_49 or k141_68_6

7. Valine-pyruvate aminotransferase, EC 2.6.1.66
   3-Methyl-2-oxobutanoate + L-Alanine ⇌ Pyruvate + L-Valine  (cytosol)
   Genes: k141_223_33

8. 2-aceto-2-hydroxybutanoate synthase, EC 2.2.1.6
   2-Oxobutanoate + H+ + Pyruvate → (S)-2-Aceto-2-hydroxybutanoate + CO2  (cytosol)
   Genes: k141_14_33 or k141_14_34 or k141_165_4 or k141_68_4 or (k141_138_5 and k141_14_33) or (k141_141_28 and k141_141_29) or (k141_14_33 and k141_14_34) or (k141_14_33 and k141_165_4) or (k141_14_33 and k141_68_4) or (k141_68_4 and k141_68_5)

9. Ketol-acid reductoisomerase (2-Acetolactate), EC 1.1.1.86
   (S)-2-Aceto-2-hydroxybutanoate + H+ + Nicotinamide adenine dinucleotide phosphate - reduced ⇌ (R)-2,3-Dihydroxy-3-methylpentanoate + Nicotinamide adenine dinucleotide phosphate  (cytosol)
   Genes: k141_68_10

10. Dihydroxy-acid dehydratase (2,3-dihydroxy-3-methylpentanoate), EC 4.2.1.9
   (R)-2,3-Dihydroxy-3-methylpentanoate → (S)-3-Methyl-2-oxopentanoate + H2O  (cytosol)
   Genes: k141_109_158 or k141_68_7

11. Isoleucine transaminase, EC 2.6.1.42
   2-Oxoglutarate + L-Isoleucine ⇌ (S)-3-Methyl-2-oxopentanoate + L-Glutamate  (cytosol)
   Genes: k141_215_49 or k141_68_6

12. Leucine transaminase, EC 2.6.1.42, 2.6.1.6, 2.6.1.67
   2-Oxoglutarate + L-Leucine ⇌ 4-Methyl-2-oxopentanoate + L-Glutamate  (cytosol)
   Genes: k141_215_49 or k141_68_6

13. Leucine transaminase (irreversible), EC 2.6.1.42, 2.6.1.6, 2.6.1.67
   4-Methyl-2-oxopentanoate + L-Glutamate → 2-Oxoglutarate + L-Leucine  (cytosol)
   Genes: k141_68_6 or k141_92_19

14. Acetolactate synthase, EC 2.2.1.6
   H+ + 2 Pyruvate → (S)-2-Acetolactate + CO2  (cytosol)
   Genes: k141_14_33 or k141_14_34 or k141_165_4 or k141_68_4 or k141_68_8 or (k141_138_5 and k141_14_33) or (k141_141_28 and k141_141_29) or (k141_14_33 and k141_14_34) or (k141_14_33 and k141_68_4) or (k141_68_4 and k141_68_5)

15. Ketol-acid reductoisomerase (2,3-dihydroxy-3-methylbutanoate), EC 1.1.1.383, 1.1.1.86
   (R)-2,3-Dihydroxy-3-methylbutanoate + Nicotinamide adenine dinucleotide phosphate ⇌ (S)-2-Acetolactate + H+ + Nicotinamide adenine dinucleotide phosphate - reduced  (cytosol)
   Genes: k141_68_10

16. IBHH
   2 methylbutyraldehyde + Nicotinamide adenine dinucleotide - reduced ⇌ H+ + Isobutanol + Nicotinamide adenine dinucleotide  (cytosol)
   Genes: k141_10_47 or k141_223_11

17. 3-isopropylmalate dehydrogenase, EC 1.1.1.85
   3-Carboxy-2-hydroxy-4-methylpentanoate + Nicotinamide adenine dinucleotide → 3-Carboxy-4-methyl-2-oxopentanoate + H+ + Nicotinamide adenine dinucleotide - reduced  (cytosol)
   Genes: k141_109_107 or k141_14_37 or k141_215_5

18. 2-Oxo-4-methyl-3-carboxypentanoate decarboxylation, EC 1.1.1.85
   3-Carboxy-4-methyl-2-oxopentanoate + H+ → 4-Methyl-2-oxopentanoate + CO2  (cytosol)
   Genes: k141_14_37 or k141_215_5 (can also be spontaneous)

19. 3-isopropylmalate dehydratase, EC 4.2.1.33
   3-Carboxy-2-hydroxy-4-methylpentanoate ⇌ 2-Isopropylmaleate + H2O  (cytosol)
   Genes: k141_14_38 or k141_14_39 or (k141_14_38 and k141_14_39)

20. Isovaleryl CoA synthetase
   3-Methylbutanoic acid + ATP + Coenzyme A → AMP + Isovaleryl-CoA + Diphosphate  (cytosol)
   Genes: k141_109_6

21. Methylmalonate semialdehyde dehydrogenase, EC 1.2.1.27
   2-Methyl-3-oxopropanoate + Coenzyme A + Nicotinamide adenine dinucleotide → CO2 + Nicotinamide adenine dinucleotide - reduced + Propanoyl-CoA  (cytosol)
   Genes: k141_114_12 or k141_170_42

22. L-threonine deaminase, EC 4.3.1.19
   L-Threonine → 2-Oxobutanoate + Ammonium  (cytosol)
   Genes: k141_109_121 or k141_14_33 or k141_14_34 or k141_249_79 or k141_68_8 or k141_83_22

23. Isoleucine biosynthesi step i
   2-Oxobutanoate + Hydroxy ethyl Thiamin diphosphate → (S)-2-Aceto-2-hydroxybutanoate + Thiamine diphosphate  (cytosol)
   Genes: (k141_141_28 and k141_141_29) or (k141_14_33 and k141_14_34) or (k141_68_4 and k141_68_5)

Genes: k141_18_6, k141_14_33, k141_14_34, k141_165_4, k141_68_4, k141_138_5, k141_141_28, k141_141_29, k141_68_5, k141_68_8, k141_109_158, k141_68_7, k141_83_27, k141_10_47, k141_223_11, k141_215_49, k141_68_6, k141_109_107, k141_14_37, k141_215_5, k141_14_38, k141_14_39, k141_14_36, k141_109_6, k141_68_10, k141_92_19, k141_114_12, k141_170_42, k141_109_121, k141_249_79, k141_83_22, k141_223_33